Transport in an organism or community that the file does not name (part 59 of 111)
Subsystem of modelKMX_Inulinase (edkerk/pcSecYeastSpecies), a genome-scale metabolic model of an organism or community that the file does not name. It holds 21474 reactions and 269 genes.
The model file names no subsystems; reactions are grouped by the subsystem or pathway that their identifiers have in BiGG, VMH, KEGG or MetaCyc, so a group may be only a fragment of its pathway.

9615. r_1356_22_complex_formation
   KLMA_30352_folding [cell envelope] -> r 1356 22 complex [cytoplasm]

9616. r_1357_25_complex_formation
   KLMA_30352_folding [cell envelope] -> r 1357 25 complex [cytoplasm]

9617. r_1359_13_complex_formation
   KLMA_30352_folding [cell envelope] -> r 1359 13 complex [cytoplasm]

9618. r_1361_24_complex_formation
   KLMA_30352_folding [cell envelope] -> r 1361 24 complex [cytoplasm]

9619. r_1362_16_complex_formation
   KLMA_30352_folding [cell envelope] -> r 1362 16 complex [cytoplasm]

9620. r_1363_25_complex_formation
   KLMA_30352_folding [cell envelope] -> r 1363 25 complex [cytoplasm]

9621. r_1364_23_complex_formation
   KLMA_30352_folding [cell envelope] -> r 1364 23 complex [cytoplasm]

9622. r_1365_27_complex_formation
   KLMA_30352_folding [cell envelope] -> r 1365 27 complex [cytoplasm]

9623. r_1367_25_complex_formation
   KLMA_30352_folding [cell envelope] -> r 1367 25 complex [cytoplasm]

9624. r_1368_23_complex_formation
   KLMA_30352_folding [cell envelope] -> r 1368 23 complex [cytoplasm]

9625. r_1369_24_complex_formation
   KLMA_30352_folding [cell envelope] -> r 1369 24 complex [cytoplasm]

9626. r_1370_14_complex_formation
   KLMA_30352_folding [cell envelope] -> r 1370 14 complex [cytoplasm]

9627. r_1371_24_complex_formation
   KLMA_30352_folding [cell envelope] -> r 1371 24 complex [cytoplasm]

9628. r_1373_24_complex_formation
   KLMA_30352_folding [cell envelope] -> r 1373 24 complex [cytoplasm]

9629. r_1374_23_complex_formation
   KLMA_30352_folding [cell envelope] -> r 1374 23 complex [cytoplasm]

9630. r_1375_24_complex_formation
   KLMA_30352_folding [cell envelope] -> r 1375 24 complex [cytoplasm]

9631. r_1376_23_complex_formation
   KLMA_30352_folding [cell envelope] -> r 1376 23 complex [cytoplasm]

9632. r_1377_25_complex_formation
   KLMA_30352_folding [cell envelope] -> r 1377 25 complex [cytoplasm]

9633. r_1378_25_complex_formation
   KLMA_30352_folding [cell envelope] -> r 1378 25 complex [cytoplasm]

9634. r_1379_24_complex_formation
   KLMA_30352_folding [cell envelope] -> r 1379 24 complex [cytoplasm]

9635. r_1401_23_complex_formation
   KLMA_30352_folding [cell envelope] -> r 1401 23 complex [cytoplasm]

9636. r_1402_23_complex_formation
   KLMA_30352_folding [cell envelope] -> r 1402 23 complex [cytoplasm]

9637. r_1403_23_complex_formation
   KLMA_30352_folding [cell envelope] -> r 1403 23 complex [cytoplasm]

9638. r_1559_23_complex_formation
   KLMA_30352_folding [cell envelope] -> r 1559 23 complex [cytoplasm]

9639. r_1560_23_complex_formation
   KLMA_30352_folding [cell envelope] -> r 1560 23 complex [cytoplasm]

9640. KLMA_30357 Signal peptidase (KLMA_30357_co_translation_TC_sec_SPC_complex)
   H2O [cytoplasm] + KLMA 30357 translocate 3 [cytoplasm] -> KLMA_30357 [endoplasmic reticulum] + KLMA_30357_sp [endoplasmic reticulum]

9641. KLMA_30357_ERNG_NG_OSTC_complex ER N-glycosylation (KLMA_30357_ERNG_NG_sec_OSTC_complex)
   Glucose(3)Mannose(9)GlucoseNAc(2)-PP-dolichol [endoplasmic reticulum] + KLMA_30357 [endoplasmic reticulum] -> dolichyl phosphate[endoplasmic reticulum] + KLMA_30357_G3M9 [endoplasmic reticulum]

9642. KLMA_30357_export sp to cytosol (KLMA_30357_export_sp_to_c)
   KLMA_30357_sp [endoplasmic reticulum] -> KLMA 30357 sp [cytoplasm]

9643. KLMA 30357 M9 ERADM sec Sbh1p Sss1p Ssh1p Cdc48p Ubx2p Ufd1p Npl4p complex (KLMA_30357_ERADM_sec_Sbh1p_Sss1p_Ssh1p_Cdc48p_Ubx2p_Ufd1p_Npl4p_complex)
   8 Ubiquitin for Transfer [cytoplasm] + KLMA_30357_M9_misf_G5 [endoplasmic reticulum] -> 8 Ubiquitin [cytoplasm] + KLMA 30357 M9 misf G6 [cytoplasm]

9644. KLMA 30357 M9 ERAD sec Dsk2p Rad23p Png1p Uba1p complex (KLMA_30357_ERAD7A_sec_Dsk2p_Rad23p_Png1p_Uba1p_complex)
   KLMA 30357 M9 misf G6 [cytoplasm] -> 2 N-acetyl-alpha-D-glucosamine 1-phosphate [cytoplasm] + 7 D-mannose [endoplasmic reticulum] + KLMA 30357 misfolding [cytoplasm]

9645. KLMA 30357 M8 GNG G4 mature GLER COPI formation Arf1p Gea1p Gea2p Rer1p Erd2p Cop1p Sec26p Sec27p Sec21p Ret2p Sec28p Ret3p (KLMA_30357_GLER_COPI_formation_sec_Arf1p_Gea1p_Gea2p_Rer1p_Erd2p_Cop1p_Sec26p_Sec27p_Sec21p_Ret2p_Sec28p_Ret3p_complex)
   2 H2O [cytoplasm] + 2 GTP [cytoplasm] + KLMA 30357 M8 GNG G4 mature[Golgi] [Golgi] -> 2 H+ [cytoplasm] + 2 phosphate [cytoplasm] + 2 GDP [cytoplasm] + KLMA 30357 M8 GNG G4 mature COPI G1 [cytoplasm]

9646. KLMA 30357 M8 GNG G4 mature GLER COPI uncoating and fission Rer1p Ret2p Cop1p Sec27p Sec21p Bet1p (KLMA_30357_GLER_COPI_uncoating_and_fission_sec_Rer1p_Ret2p_Cop1p_Sec27p_Sec21p_Bet1p_complex)
   KLMA 30357 M8 GNG G4 mature COPI G1 [cytoplasm] -> KLMA_30357_mature [endoplasmic reticulum]

9647. KLMA_30357_M8_GNG_G4_mature_GLER3_final demand (KLMA_30357_GLER3_Final_demand)
   KLMA_30357_mature [endoplasmic reticulum] -> KLMA_30357_folding [endoplasmic reticulum membrane]

9648. r_0183_2_fwd_complex_formation
   KLMA_30357_folding [endoplasmic reticulum membrane] -> r 0183 2 fwd complex [cytoplasm]

9649. r_0183_2_rvs_complex_formation
   KLMA_30357_folding [endoplasmic reticulum membrane] -> r 0183 2 rvs complex [cytoplasm]

9650. r_0280_2_fwd_complex_formation
   KLMA_30357_folding [endoplasmic reticulum membrane] -> r 0280 2 fwd complex [cytoplasm]

9651. r_0280_2_rvs_complex_formation
   KLMA_30357_folding [endoplasmic reticulum membrane] -> r 0280 2 rvs complex [cytoplasm]

9652. r_0281_2_fwd_complex_formation
   KLMA_30357_folding [endoplasmic reticulum membrane] -> r 0281 2 fwd complex [cytoplasm]

9653. r_0281_2_rvs_complex_formation
   KLMA_30357_folding [endoplasmic reticulum membrane] -> r 0281 2 rvs complex [cytoplasm]

9654. r_0284_2_fwd_complex_formation
   KLMA_30357_folding [endoplasmic reticulum membrane] -> r 0284 2 fwd complex [cytoplasm]

9655. r_0284_2_rvs_complex_formation
   KLMA_30357_folding [endoplasmic reticulum membrane] -> r 0284 2 rvs complex [cytoplasm]

9656. r_0287_2_fwd_complex_formation
   KLMA_30357_folding [endoplasmic reticulum membrane] -> r 0287 2 fwd complex [cytoplasm]

9657. r_0287_2_rvs_complex_formation
   KLMA_30357_folding [endoplasmic reticulum membrane] -> r 0287 2 rvs complex [cytoplasm]

9658. r_0288_2_fwd_complex_formation
   KLMA_30357_folding [endoplasmic reticulum membrane] -> r 0288 2 fwd complex [cytoplasm]

9659. r_0288_2_rvs_complex_formation
   KLMA_30357_folding [endoplasmic reticulum membrane] -> r 0288 2 rvs complex [cytoplasm]

9660. r_0289_2_fwd_complex_formation
   KLMA_30357_folding [endoplasmic reticulum membrane] -> r 0289 2 fwd complex [cytoplasm]

9661. r_0289_2_rvs_complex_formation
   KLMA_30357_folding [endoplasmic reticulum membrane] -> r 0289 2 rvs complex [cytoplasm]

9662. r_0290_2_fwd_complex_formation
   KLMA_30357_folding [endoplasmic reticulum membrane] -> r 0290 2 fwd complex [cytoplasm]

9663. r_0290_2_rvs_complex_formation
   KLMA_30357_folding [endoplasmic reticulum membrane] -> r 0290 2 rvs complex [cytoplasm]

9664. r_0293_2_fwd_complex_formation
   KLMA_30357_folding [endoplasmic reticulum membrane] -> r 0293 2 fwd complex [cytoplasm]

9665. r_0293_2_rvs_complex_formation
   KLMA_30357_folding [endoplasmic reticulum membrane] -> r 0293 2 rvs complex [cytoplasm]

9666. r_0294_2_fwd_complex_formation
   KLMA_30357_folding [endoplasmic reticulum membrane] -> r 0294 2 fwd complex [cytoplasm]

9667. r_0294_2_rvs_complex_formation
   KLMA_30357_folding [endoplasmic reticulum membrane] -> r 0294 2 rvs complex [cytoplasm]

9668. r_0297_2_fwd_complex_formation
   KLMA_30357_folding [endoplasmic reticulum membrane] -> r 0297 2 fwd complex [cytoplasm]

9669. r_0297_2_rvs_complex_formation
   KLMA_30357_folding [endoplasmic reticulum membrane] -> r 0297 2 rvs complex [cytoplasm]

9670. r_0298_2_fwd_complex_formation
   KLMA_30357_folding [endoplasmic reticulum membrane] -> r 0298 2 fwd complex [cytoplasm]

9671. r_0298_2_rvs_complex_formation
   KLMA_30357_folding [endoplasmic reticulum membrane] -> r 0298 2 rvs complex [cytoplasm]

9672. r_0331_2_fwd_complex_formation
   KLMA_30357_folding [endoplasmic reticulum membrane] -> r 0331 2 fwd complex [cytoplasm]

9673. r_0331_2_rvs_complex_formation
   KLMA_30357_folding [endoplasmic reticulum membrane] -> r 0331 2 rvs complex [cytoplasm]

9674. r_0417_2_fwd_complex_formation
   KLMA_30357_folding [endoplasmic reticulum membrane] -> r 0417 2 fwd complex [cytoplasm]

9675. r_0417_2_rvs_complex_formation
   KLMA_30357_folding [endoplasmic reticulum membrane] -> r 0417 2 rvs complex [cytoplasm]

9676. r_0419_2_fwd_complex_formation
   KLMA_30357_folding [endoplasmic reticulum membrane] -> r 0419 2 fwd complex [cytoplasm]

9677. r_0419_2_rvs_complex_formation
   KLMA_30357_folding [endoplasmic reticulum membrane] -> r 0419 2 rvs complex [cytoplasm]

9678. r_0421_2_fwd_complex_formation
   KLMA_30357_folding [endoplasmic reticulum membrane] -> r 0421 2 fwd complex [cytoplasm]

9679. r_0421_2_rvs_complex_formation
   KLMA_30357_folding [endoplasmic reticulum membrane] -> r 0421 2 rvs complex [cytoplasm]

9680. r_0424_2_complex_formation
   KLMA_30357_folding [endoplasmic reticulum membrane] -> r 0424 2 complex [cytoplasm]

9681. r_0425_complex_formation
   KLMA_30357_folding [endoplasmic reticulum membrane] -> r 0425 complex [cytoplasm]

9682. r_0688_2_fwd_complex_formation
   KLMA_30357_folding [endoplasmic reticulum membrane] -> r 0688 2 fwd complex [cytoplasm]

9683. r_0688_2_rvs_complex_formation
   KLMA_30357_folding [endoplasmic reticulum membrane] -> r 0688 2 rvs complex [cytoplasm]

9684. r_0691_2_fwd_complex_formation
   KLMA_30357_folding [endoplasmic reticulum membrane] -> r 0691 2 fwd complex [cytoplasm]

9685. r_0691_2_rvs_complex_formation
   KLMA_30357_folding [endoplasmic reticulum membrane] -> r 0691 2 rvs complex [cytoplasm]

9686. r_1068_2_fwd_complex_formation
   KLMA_30357_folding [endoplasmic reticulum membrane] -> r 1068 2 fwd complex [cytoplasm]

9687. r_1068_2_rvs_complex_formation
   KLMA_30357_folding [endoplasmic reticulum membrane] -> r 1068 2 rvs complex [cytoplasm]

9688. r_1081_2_fwd_complex_formation
   KLMA_30357_folding [endoplasmic reticulum membrane] -> r 1081 2 fwd complex [cytoplasm]

9689. r_1081_2_rvs_complex_formation
   KLMA_30357_folding [endoplasmic reticulum membrane] -> r 1081 2 rvs complex [cytoplasm]

9690. r_1085_2_fwd_complex_formation
   KLMA_30357_folding [endoplasmic reticulum membrane] -> r 1085 2 fwd complex [cytoplasm]

9691. r_1085_2_rvs_complex_formation
   KLMA_30357_folding [endoplasmic reticulum membrane] -> r 1085 2 rvs complex [cytoplasm]

9692. r_1118_fwd_complex_formation
   KLMA_30357_folding [endoplasmic reticulum membrane] -> r 1118 fwd complex [cytoplasm]

9693. r_1118_rvs_complex_formation
   KLMA_30357_folding [endoplasmic reticulum membrane] -> r 1118 rvs complex [cytoplasm]

9694. KLMA_30378 Signal peptidase (KLMA_30378_co_translation_TC_sec_SPC_complex)
   H2O [cytoplasm] + KLMA 30378 translocate 3 [cytoplasm] -> KLMA_30378 [endoplasmic reticulum] + KLMA_30378_sp [endoplasmic reticulum]

9695. KLMA_30378_OG_EROG_Pmt2p_Pmt5p_Pmt1p_Pmt6p_Pmt4p_Pmt3p_complex ER O-glycosylation (KLMA_30378_OG_EROG_sec_Pmt2p_Pmt5p_Pmt1p_Pmt6p_Pmt4p_Pmt3p_complex)
   dolichyl D-mannosyl phosphate [endoplasmic reticulum] + KLMA_30378 [endoplasmic reticulum] -> dolichyl phosphate[endoplasmic reticulum] + KLMA_30378_OG_M1 [endoplasmic reticulum]

9696. KLMA_30378_OG_M1_ERNG_NG_OSTC_complex ER N-glycosylation (KLMA_30378_ERNG_NG_sec_OSTC_complex)
   2 Glucose(3)Mannose(9)GlucoseNAc(2)-PP-dolichol [endoplasmic reticulum] + KLMA_30378_OG_M1 [endoplasmic reticulum] -> 2 dolichyl phosphate[endoplasmic reticulum] + KLMA_30378_OG_M1_G3M9 [endoplasmic reticulum]

9697. KLMA_30378_export sp to cytosol (KLMA_30378_export_sp_to_c)
   KLMA_30378_sp [endoplasmic reticulum] -> KLMA 30378 sp [cytoplasm]

9698. KLMA_30378_OG_M1_M9_Survaliancecplx formation of misfoled protein_Yos9p_Hrd1p_Hrd3p (KLMA_30378_ERADL_sec_Sbh1p_Sss1p_Ssh1p_Cdc48p_Ubx2p_Ufd1p_Npl4p_complex)
   8 Ubiquitin for Transfer [cytoplasm] + KLMA_30378_OG_M1_M9_misf_G5 [endoplasmic reticulum] -> 8 Ubiquitin [cytoplasm] + KLMA 30378 OG M1 M9 misf G6 [cytoplasm]

9699. KLMA 30378 OG M1 M9 ERAD sec Dsk2p Rad23p Png1p Uba1p complex (KLMA_30378_ERAD7A_sec_Dsk2p_Rad23p_Png1p_Uba1p_complex)
   KLMA 30378 OG M1 M9 misf G6 [cytoplasm] -> 4 N-acetyl-alpha-D-glucosamine 1-phosphate [cytoplasm] + 15 D-mannose [endoplasmic reticulum] + KLMA 30378 misfolding [cytoplasm]

9700. KLMA 30378 OG M1 M8 GNG G4 GOG G2 mature LDSV Arf1p Sec3p Sec5p Sec6p Sec8p Sec10p Sec15p Exo70p Exo84p Sec4p Chc1p Clc1p (KLMA_30378_LDSV_sec_Arf1p_Sec3p_Sec5p_Sec6p_Sec8p_Sec10p_Sec15p_Exo70p_Exo84p_Sec4p_Chc1p_Clc1p_complex)
   H2O [cytoplasm] + GTP [cytoplasm] + KLMA 30378 OG M1 M8 GNG G4 GOG G2 mature[Golgi] [Golgi] -> H+ [cytoplasm] + phosphate [cytoplasm] + GDP [cytoplasm] + KLMA_30378_folding [cell envelope]

9701. r_0877_fwd_complex_formation
   KLMA_30378_folding [cell envelope] -> r 0877 fwd complex [cytoplasm]

9702. r_0877_rvs_complex_formation
   KLMA_30378_folding [cell envelope] -> r 0877 rvs complex [cytoplasm]

9703. r_0878_fwd_complex_formation
   KLMA_30378_folding [cell envelope] -> r 0878 fwd complex [cytoplasm]

9704. r_0878_rvs_complex_formation
   KLMA_30378_folding [cell envelope] -> r 0878 rvs complex [cytoplasm]

9705. r_1173_6_fwd_complex_formation
   KLMA_30378_folding [cell envelope] -> r 1173 6 fwd complex [cytoplasm]

9706. r_1173_6_rvs_complex_formation
   KLMA_30378_folding [cell envelope] -> r 1173 6 rvs complex [cytoplasm]

9707. KLMA_30412 Signal peptidase (KLMA_30412_co_translation_TC_sec_SPC_complex)
   H2O [cytoplasm] + KLMA 30412 translocate 3 [cytoplasm] -> KLMA_30412 [endoplasmic reticulum] + KLMA_30412_sp [endoplasmic reticulum]

9708. KLMA_30412_export sp to cytosol (KLMA_30412_export_sp_to_c)
   KLMA_30412_sp [endoplasmic reticulum] -> KLMA 30412 sp [cytoplasm]

9709. KLMA_30412_Survaliancecplx formation of misfoled protein_Yos9p_Hrd1p_Hrd3p (KLMA_30412_ERADL_sec_Sbh1p_Sss1p_Ssh1p_Cdc48p_Ubx2p_Ufd1p_Npl4p_complex)
   8 Ubiquitin for Transfer [cytoplasm] + KLMA_30412_misf_G5 [endoplasmic reticulum] -> 8 Ubiquitin [cytoplasm] + KLMA 30412 misf G6 [cytoplasm]

9710. KLMA 30412 mature LDSV Arf1p Sec3p Sec5p Sec6p Sec8p Sec10p Sec15p Exo70p Exo84p Sec4p Chc1p Clc1p (KLMA_30412_LDSV_sec_Arf1p_Sec3p_Sec5p_Sec6p_Sec8p_Sec10p_Sec15p_Exo70p_Exo84p_Sec4p_Chc1p_Clc1p_complex)
   H2O [cytoplasm] + GTP [cytoplasm] + KLMA 30412 mature[Golgi] [Golgi] -> H+ [cytoplasm] + phosphate [cytoplasm] + GDP [cytoplasm] + KLMA_30412_folding [cell envelope]

9711. r_0347_complex_formation
   KLMA_30412_folding [cell envelope] -> r 0347 complex [cytoplasm]

9712. r_0404_1_complex_formation
   KLMA_30412_folding [cell envelope] -> r 0404 1 complex [cytoplasm]

9713. r_0405_1_complex_formation
   KLMA_30412_folding [cell envelope] -> r 0405 1 complex [cytoplasm]

9714. r_0406_1_complex_formation
   KLMA_30412_folding [cell envelope] -> r 0406 1 complex [cytoplasm]

9715. KLMA_30418_Post_translation_PSTA_sec_BIP_NEFS_complex
   13 ATP [cytoplasm] + 13 H2O [cytoplasm] + KLMA 30418 translocate 3 [cytoplasm] -> 13 H+ [cytoplasm] + 13 ADP [cytoplasm] + 13 phosphate [cytoplasm] + KLMA_30418 [endoplasmic reticulum]

9716. KLMA_30418_Survaliancecplx formation of misfoled protein_Yos9p_Hrd1p_Hrd3p (KLMA_30418_ERADL_sec_Sbh1p_Sss1p_Ssh1p_Cdc48p_Ubx2p_Ufd1p_Npl4p_complex)
   8 Ubiquitin for Transfer [cytoplasm] + KLMA_30418_misf_G5 [endoplasmic reticulum] -> 8 Ubiquitin [cytoplasm] + KLMA 30418 misf G6 [cytoplasm]

9717. KLMA 30418 mature LDSV Arf1p Sec3p Sec5p Sec6p Sec8p Sec10p Sec15p Exo70p Exo84p Sec4p Chc1p Clc1p (KLMA_30418_LDSV_sec_Arf1p_Sec3p_Sec5p_Sec6p_Sec8p_Sec10p_Sec15p_Exo70p_Exo84p_Sec4p_Chc1p_Clc1p_complex)
   H2O [cytoplasm] + GTP [cytoplasm] + KLMA 30418 mature[Golgi] [Golgi] -> H+ [cytoplasm] + phosphate [cytoplasm] + GDP [cytoplasm] + KLMA_30418_folding [cell envelope]

9718. r_0423_2_complex_formation
   KLMA_30418_folding [cell envelope] -> r 0423 2 complex [cytoplasm]

9719. KLMA_30421_Post_translation_PSTA_sec_BIP_NEFS_complex
   16 ATP [cytoplasm] + 16 H2O [cytoplasm] + KLMA 30421 translocate 3 [cytoplasm] -> 16 H+ [cytoplasm] + 16 ADP [cytoplasm] + 16 phosphate [cytoplasm] + KLMA_30421 [endoplasmic reticulum]

9720. KLMA_30421_ERADM_sec_Sbh1p_Sss1p_Ssh1p_Cdc48p_Ubx2p_Ufd1p_Npl4p_complex
   8 Ubiquitin for Transfer [cytoplasm] + KLMA_30421_misf_G5 [endoplasmic reticulum] -> 8 Ubiquitin [cytoplasm] + KLMA 30421 misf G6 [cytoplasm]

9721. KLMA 30421 mature GLER COPI formation Arf1p Gea1p Gea2p Rer1p Erd2p Cop1p Sec26p Sec27p Sec21p Ret2p Sec28p Ret3p (KLMA_30421_GLER_COPI_formation_sec_Arf1p_Gea1p_Gea2p_Rer1p_Erd2p_Cop1p_Sec26p_Sec27p_Sec21p_Ret2p_Sec28p_Ret3p_complex)
   2 H2O [cytoplasm] + 2 GTP [cytoplasm] + KLMA 30421 mature[Golgi] [Golgi] -> 2 H+ [cytoplasm] + 2 phosphate [cytoplasm] + 2 GDP [cytoplasm] + KLMA 30421 mature COPI G1 [cytoplasm]

9722. KLMA 30421 mature GLER COPI uncoating and fission Rer1p Ret2p Cop1p Sec27p Sec21p Bet1p (KLMA_30421_GLER_COPI_uncoating_and_fission_sec_Rer1p_Ret2p_Cop1p_Sec27p_Sec21p_Bet1p_complex)
   KLMA 30421 mature COPI G1 [cytoplasm] -> KLMA_30421_mature [endoplasmic reticulum]

9723. Importing KLMA_30424 into m (KLMA_30424_importing_m)
   KLMA 30424 peptide [cytoplasm] -> KLMA 30424 peptide [mitochondrion]

9724. export KLMA_30424 subunit from m (KLMA_30424_subunit_export_m)
   KLMA 30424 subunit [mitochondrion] -> KLMA 30424 subunit [cytoplasm]

9725. KLMA_30426_Post_translation_PSTA_sec_BIP_NEFS_complex
   14 ATP [cytoplasm] + 14 H2O [cytoplasm] + KLMA 30426 translocate 3 [cytoplasm] -> 14 H+ [cytoplasm] + 14 ADP [cytoplasm] + 14 phosphate [cytoplasm] + KLMA_30426 [endoplasmic reticulum]

9726. KLMA_30426_ERADM_sec_Sbh1p_Sss1p_Ssh1p_Cdc48p_Ubx2p_Ufd1p_Npl4p_complex
   8 Ubiquitin for Transfer [cytoplasm] + KLMA_30426_misf_G5 [endoplasmic reticulum] -> 8 Ubiquitin [cytoplasm] + KLMA 30426 misf G6 [cytoplasm]

9727. KLMA 30426 mature GLER COPI formation Arf1p Gea1p Gea2p Rer1p Erd2p Cop1p Sec26p Sec27p Sec21p Ret2p Sec28p Ret3p (KLMA_30426_GLER_COPI_formation_sec_Arf1p_Gea1p_Gea2p_Rer1p_Erd2p_Cop1p_Sec26p_Sec27p_Sec21p_Ret2p_Sec28p_Ret3p_complex)
   2 H2O [cytoplasm] + 2 GTP [cytoplasm] + KLMA 30426 mature[Golgi] [Golgi] -> 2 H+ [cytoplasm] + 2 phosphate [cytoplasm] + 2 GDP [cytoplasm] + KLMA 30426 mature COPI G1 [cytoplasm]

9728. KLMA 30426 mature GLER COPI uncoating and fission Rer1p Ret2p Cop1p Sec27p Sec21p Bet1p (KLMA_30426_GLER_COPI_uncoating_and_fission_sec_Rer1p_Ret2p_Cop1p_Sec27p_Sec21p_Bet1p_complex)
   KLMA 30426 mature COPI G1 [cytoplasm] -> KLMA_30426_mature [endoplasmic reticulum]

9729. KLMA_30430 Signal peptidase (KLMA_30430_co_translation_TC_sec_SPC_complex)
   H2O [cytoplasm] + KLMA 30430 translocate 3 [cytoplasm] -> KLMA_30430 [endoplasmic reticulum] + KLMA_30430_sp [endoplasmic reticulum]

9730. KLMA_30430_ERNG_NG_OSTC_complex ER N-glycosylation (KLMA_30430_ERNG_NG_sec_OSTC_complex)
   Glucose(3)Mannose(9)GlucoseNAc(2)-PP-dolichol [endoplasmic reticulum] + KLMA_30430 [endoplasmic reticulum] -> dolichyl phosphate[endoplasmic reticulum] + KLMA_30430_G3M9 [endoplasmic reticulum]

9731. KLMA_30430_export sp to cytosol (KLMA_30430_export_sp_to_c)
   KLMA_30430_sp [endoplasmic reticulum] -> KLMA 30430 sp [cytoplasm]

9732. KLMA 30430 M9 ERADM sec Sbh1p Sss1p Ssh1p Cdc48p Ubx2p Ufd1p Npl4p complex (KLMA_30430_ERADM_sec_Sbh1p_Sss1p_Ssh1p_Cdc48p_Ubx2p_Ufd1p_Npl4p_complex)
   8 Ubiquitin for Transfer [cytoplasm] + KLMA_30430_M9_misf_G5 [endoplasmic reticulum] -> 8 Ubiquitin [cytoplasm] + KLMA 30430 M9 misf G6 [cytoplasm]

9733. KLMA 30430 M9 ERAD sec Dsk2p Rad23p Png1p Uba1p complex (KLMA_30430_ERAD7A_sec_Dsk2p_Rad23p_Png1p_Uba1p_complex)
   KLMA 30430 M9 misf G6 [cytoplasm] -> 2 N-acetyl-alpha-D-glucosamine 1-phosphate [cytoplasm] + 7 D-mannose [endoplasmic reticulum] + KLMA 30430 misfolding [cytoplasm]

9734. KLMA 30430 M8 GNG G4 mature GLER COPI formation Arf1p Gea1p Gea2p Rer1p Erd2p Cop1p Sec26p Sec27p Sec21p Ret2p Sec28p Ret3p (KLMA_30430_GLER_COPI_formation_sec_Arf1p_Gea1p_Gea2p_Rer1p_Erd2p_Cop1p_Sec26p_Sec27p_Sec21p_Ret2p_Sec28p_Ret3p_complex)
   2 H2O [cytoplasm] + 2 GTP [cytoplasm] + KLMA 30430 M8 GNG G4 mature[Golgi] [Golgi] -> 2 H+ [cytoplasm] + 2 phosphate [cytoplasm] + 2 GDP [cytoplasm] + KLMA 30430 M8 GNG G4 mature COPI G1 [cytoplasm]

9735. KLMA 30430 M8 GNG G4 mature GLER COPI uncoating and fission Rer1p Ret2p Cop1p Sec27p Sec21p Bet1p (KLMA_30430_GLER_COPI_uncoating_and_fission_sec_Rer1p_Ret2p_Cop1p_Sec27p_Sec21p_Bet1p_complex)
   KLMA 30430 M8 GNG G4 mature COPI G1 [cytoplasm] -> KLMA_30430_mature [endoplasmic reticulum]

9736. KLMA_30456 Signal peptidase (KLMA_30456_co_translation_TC_sec_SPC_complex)
   H2O [cytoplasm] + KLMA 30456 translocate 3 [cytoplasm] -> KLMA_30456 [endoplasmic reticulum] + KLMA_30456_sp [endoplasmic reticulum]

9737. KLMA_30456_OG_EROG_Pmt2p_Pmt5p_Pmt1p_Pmt6p_Pmt4p_Pmt3p_complex ER O-glycosylation (KLMA_30456_OG_EROG_sec_Pmt2p_Pmt5p_Pmt1p_Pmt6p_Pmt4p_Pmt3p_complex)
   4 dolichyl D-mannosyl phosphate [endoplasmic reticulum] + KLMA_30456 [endoplasmic reticulum] -> 4 dolichyl phosphate[endoplasmic reticulum] + KLMA_30456_OG_M1 [endoplasmic reticulum]

9738. KLMA_30456_export sp to cytosol (KLMA_30456_export_sp_to_c)
   KLMA_30456_sp [endoplasmic reticulum] -> KLMA 30456 sp [cytoplasm]

9739. KLMA 30456 OG M1 ERADM sec Sbh1p Sss1p Ssh1p Cdc48p Ubx2p Ufd1p Npl4p complex (KLMA_30456_ERADM_sec_Sbh1p_Sss1p_Ssh1p_Cdc48p_Ubx2p_Ufd1p_Npl4p_complex)
   8 Ubiquitin for Transfer [cytoplasm] + KLMA_30456_OG_M1_misf_G5 [endoplasmic reticulum] -> 8 Ubiquitin [cytoplasm] + KLMA 30456 OG M1 misf G6 [cytoplasm]

9740. KLMA 30456 OG M1 ERAD sec Dsk2p Rad23p Png1p Uba1p complex (KLMA_30456_ERAD7B_sec_Dsk2p_Rad23p_Png1p_Uba1p_complex)
   KLMA 30456 OG M1 misf G6 [cytoplasm] -> 4 D-mannose [endoplasmic reticulum] + KLMA 30456 misfolding [cytoplasm]

9741. KLMA 30456 OG M1 GOG G2 mature GLER COPI formation Arf1p Gea1p Gea2p Rer1p Erd2p Cop1p Sec26p Sec27p Sec21p Ret2p Sec28p Ret3p (KLMA_30456_GLER_COPI_formation_sec_Arf1p_Gea1p_Gea2p_Rer1p_Erd2p_Cop1p_Sec26p_Sec27p_Sec21p_Ret2p_Sec28p_Ret3p_complex)
   2 H2O [cytoplasm] + 2 GTP [cytoplasm] + KLMA 30456 OG M1 GOG G2 mature[Golgi] [Golgi] -> 2 H+ [cytoplasm] + 2 phosphate [cytoplasm] + 2 GDP [cytoplasm] + KLMA 30456 OG M1 GOG G2 mature COPI G1 [cytoplasm]

9742. KLMA 30456 OG M1 GOG G2 mature GLER COPI uncoating and fission Rer1p Ret2p Cop1p Sec27p Sec21p Bet1p (KLMA_30456_GLER_COPI_uncoating_and_fission_sec_Rer1p_Ret2p_Cop1p_Sec27p_Sec21p_Bet1p_complex)
   KLMA 30456 OG M1 GOG G2 mature COPI G1 [cytoplasm] -> KLMA_30456_mature [endoplasmic reticulum]

9743. KLMA_30461_Post_translation_PSTA_sec_BIP_NEFS_complex
   11 ATP [cytoplasm] + 11 H2O [cytoplasm] + KLMA 30461 translocate 3 [cytoplasm] -> 11 H+ [cytoplasm] + 11 ADP [cytoplasm] + 11 phosphate [cytoplasm] + KLMA_30461 [endoplasmic reticulum]

9744. KLMA_30461_ERADM_sec_Sbh1p_Sss1p_Ssh1p_Cdc48p_Ubx2p_Ufd1p_Npl4p_complex
   8 Ubiquitin for Transfer [cytoplasm] + KLMA_30461_misf_G5 [endoplasmic reticulum] -> 8 Ubiquitin [cytoplasm] + KLMA 30461 misf G6 [cytoplasm]

9745. KLMA 30461 mature GLER COPI formation Arf1p Gea1p Gea2p Rer1p Erd2p Cop1p Sec26p Sec27p Sec21p Ret2p Sec28p Ret3p (KLMA_30461_GLER_COPI_formation_sec_Arf1p_Gea1p_Gea2p_Rer1p_Erd2p_Cop1p_Sec26p_Sec27p_Sec21p_Ret2p_Sec28p_Ret3p_complex)
   2 H2O [cytoplasm] + 2 GTP [cytoplasm] + KLMA 30461 mature[Golgi] [Golgi] -> 2 H+ [cytoplasm] + 2 phosphate [cytoplasm] + 2 GDP [cytoplasm] + KLMA 30461 mature COPI G1 [cytoplasm]

9746. KLMA 30461 mature GLER COPI uncoating and fission Rer1p Ret2p Cop1p Sec27p Sec21p Bet1p (KLMA_30461_GLER_COPI_uncoating_and_fission_sec_Rer1p_Ret2p_Cop1p_Sec27p_Sec21p_Bet1p_complex)
   KLMA 30461 mature COPI G1 [cytoplasm] -> KLMA_30461_mature [endoplasmic reticulum]

9747. KLMA_30468_Post_translation_PSTA_sec_BIP_NEFS_complex
   11 ATP [cytoplasm] + 11 H2O [cytoplasm] + KLMA 30468 translocate 3 [cytoplasm] -> 11 H+ [cytoplasm] + 11 ADP [cytoplasm] + 11 phosphate [cytoplasm] + KLMA_30468 [endoplasmic reticulum]

9748. KLMA_30468_Survaliancecplx formation of misfoled protein_Yos9p_Hrd1p_Hrd3p (KLMA_30468_ERADL_sec_Sbh1p_Sss1p_Ssh1p_Cdc48p_Ubx2p_Ufd1p_Npl4p_complex)
   8 Ubiquitin for Transfer [cytoplasm] + KLMA_30468_misf_G5 [endoplasmic reticulum] -> 8 Ubiquitin [cytoplasm] + KLMA 30468 misf G6 [cytoplasm]

9749. KLMA 30468 mature LDSV Arf1p Sec3p Sec5p Sec6p Sec8p Sec10p Sec15p Exo70p Exo84p Sec4p Chc1p Clc1p (KLMA_30468_LDSV_sec_Arf1p_Sec3p_Sec5p_Sec6p_Sec8p_Sec10p_Sec15p_Exo70p_Exo84p_Sec4p_Chc1p_Clc1p_complex)
   H2O [cytoplasm] + GTP [cytoplasm] + KLMA 30468 mature[Golgi] [Golgi] -> H+ [cytoplasm] + phosphate [cytoplasm] + GDP [cytoplasm] + KLMA_30468_folding [cell envelope]

9750. r_1025_complex_formation
   KLMA_30468_folding [cell envelope] -> r 1025 complex [cytoplasm]

9751. KLMA_30480_Post_translation_PSTA_sec_BIP_NEFS_complex
   11 ATP [cytoplasm] + 11 H2O [cytoplasm] + KLMA 30480 translocate 3 [cytoplasm] -> 11 H+ [cytoplasm] + 11 ADP [cytoplasm] + 11 phosphate [cytoplasm] + KLMA_30480 [endoplasmic reticulum]

9752. KLMA_30480_Survaliancecplx formation of misfoled protein_Yos9p_Hrd1p_Hrd3p (KLMA_30480_ERADL_sec_Sbh1p_Sss1p_Ssh1p_Cdc48p_Ubx2p_Ufd1p_Npl4p_complex)
   8 Ubiquitin for Transfer [cytoplasm] + KLMA_30480_misf_G5 [endoplasmic reticulum] -> 8 Ubiquitin [cytoplasm] + KLMA 30480 misf G6 [cytoplasm]

9753. KLMA 30480 mature LDSV Arf1p Sec3p Sec5p Sec6p Sec8p Sec10p Sec15p Exo70p Exo84p Sec4p Chc1p Clc1p (KLMA_30480_LDSV_sec_Arf1p_Sec3p_Sec5p_Sec6p_Sec8p_Sec10p_Sec15p_Exo70p_Exo84p_Sec4p_Chc1p_Clc1p_complex)
   H2O [cytoplasm] + GTP [cytoplasm] + KLMA 30480 mature[Golgi] [Golgi] -> H+ [cytoplasm] + phosphate [cytoplasm] + GDP [cytoplasm] + KLMA_30480_folding [cell envelope]

9754. r_0515_fwd_complex_formation
   KLMA_30480_folding [cell envelope] -> r 0515 fwd complex [cytoplasm]

9755. r_0515_rvs_complex_formation
   KLMA_30480_folding [cell envelope] -> r 0515 rvs complex [cytoplasm]

9756. r_0554_2_fwd_complex_formation
   KLMA_30480_folding [cell envelope] -> r 0554 2 fwd complex [cytoplasm]

9757. r_0554_2_rvs_complex_formation
   KLMA_30480_folding [cell envelope] -> r 0554 2 rvs complex [cytoplasm]

9758. KLMA_30485_Post_translation_PSTB_sec_Get1_Get2_complex
   KLMA 30485 translocate 2 [cytoplasm] -> KLMA_30485 [endoplasmic reticulum]

9759. KLMA 30485 GPI G6 OG M1 M9 ERADM sec Sbh1p Sss1p Ssh1p Cdc48p Ubx2p Ufd1p Npl4p complex (KLMA_30485_ERADM_sec_Sbh1p_Sss1p_Ssh1p_Cdc48p_Ubx2p_Ufd1p_Npl4p_complex)
   8 Ubiquitin for Transfer [cytoplasm] + KLMA_30485_GPI_G6_OG_M1_M9_misf_G5 [endoplasmic reticulum] -> 8 Ubiquitin [cytoplasm] + KLMA 30485 GPI G6 OG M1 M9 misf G6 [cytoplasm]

9760. KLMA 30485 GPI G6 OG M1 M9 ERAD sec Dsk2p Rad23p Png1p Uba1p complex (KLMA_30485_ERAD7A_sec_Dsk2p_Rad23p_Png1p_Uba1p_complex)
   KLMA 30485 GPI G6 OG M1 M9 misf G6 [cytoplasm] -> 6 N-acetyl-alpha-D-glucosamine 1-phosphate [cytoplasm] + 22 D-mannose [endoplasmic reticulum] + KLMA 30485 misfolding [cytoplasm]

9761. KLMA 30485 GPI G6 OG M1 M8 GNG G4 GOG G2 mature GLER COPI formation Arf1p Gea1p Gea2p Rer1p Erd2p Cop1p Sec26p Sec27p Sec21p Ret2p Sec28p Ret3p (KLMA_30485_GLER_COPI_formation_sec_Arf1p_Gea1p_Gea2p_Rer1p_Erd2p_Cop1p_Sec26p_Sec27p_Sec21p_Ret2p_Sec28p_Ret3p_complex)
   2 H2O [cytoplasm] + 2 GTP [cytoplasm] + KLMA 30485 GPI G6 OG M1 M8 GNG G4 GOG G2 mature[Golgi] [Golgi] -> 2 H+ [cytoplasm] + 2 phosphate [cytoplasm] + 2 GDP [cytoplasm] + KLMA 30485 GPI G6 OG M1 M8 GNG G4 GOG G2 mature COPI G1 [cytoplasm]

9762. KLMA 30485 GPI G6 OG M1 M8 GNG G4 GOG G2 mature GLER COPI uncoating and fission Rer1p Ret2p Cop1p Sec27p Sec21p Bet1p (KLMA_30485_GLER_COPI_uncoating_and_fission_sec_Rer1p_Ret2p_Cop1p_Sec27p_Sec21p_Bet1p_complex)
   KLMA 30485 GPI G6 OG M1 M8 GNG G4 GOG G2 mature COPI G1 [cytoplasm] -> KLMA_30485_mature [endoplasmic reticulum]

9763. KLMA_30485_GPI_G6_OG_M1_M8_GNG_G4_GOG_G2_mature_GLER3_final demand (KLMA_30485_GLER3_Final_demand)
   KLMA_30485_mature [endoplasmic reticulum] -> KLMA_30485_folding [endoplasmic reticulum membrane]

9764. r_0312_complex_formation
   KLMA_30485_folding [endoplasmic reticulum membrane] -> r 0312 complex [cytoplasm]

9765. r_0329_complex_formation
   KLMA_30485_folding [endoplasmic reticulum membrane] -> r 0329 complex [cytoplasm]

9766. KLMA_30497_Post_translation_PSTA_sec_BIP_NEFS_complex
   45 ATP [cytoplasm] + 45 H2O [cytoplasm] + KLMA 30497 translocate 3 [cytoplasm] -> 45 H+ [cytoplasm] + 45 ADP [cytoplasm] + 45 phosphate [cytoplasm] + KLMA_30497 [endoplasmic reticulum]

9767. KLMA_30497_Survaliancecplx formation of misfoled protein_Yos9p_Hrd1p_Hrd3p (KLMA_30497_ERADL_sec_Sbh1p_Sss1p_Ssh1p_Cdc48p_Ubx2p_Ufd1p_Npl4p_complex)
   8 Ubiquitin for Transfer [cytoplasm] + KLMA_30497_misf_G5 [endoplasmic reticulum] -> 8 Ubiquitin [cytoplasm] + KLMA 30497 misf G6 [cytoplasm]

9768. KLMA 30497 mature LDSV Arf1p Sec3p Sec5p Sec6p Sec8p Sec10p Sec15p Exo70p Exo84p Sec4p Chc1p Clc1p (KLMA_30497_LDSV_sec_Arf1p_Sec3p_Sec5p_Sec6p_Sec8p_Sec10p_Sec15p_Exo70p_Exo84p_Sec4p_Chc1p_Clc1p_complex)
   H2O [cytoplasm] + GTP [cytoplasm] + KLMA 30497 mature[Golgi] [Golgi] -> H+ [cytoplasm] + phosphate [cytoplasm] + GDP [cytoplasm] + KLMA_30497_folding [cell envelope]

9769. r_0112_2_fwd_complex_formation
   KLMA_30497_folding [cell envelope] -> r 0112 2 fwd complex [cytoplasm]

9770. r_0112_2_rvs_complex_formation
   KLMA_30497_folding [cell envelope] -> r 0112 2 rvs complex [cytoplasm]

9771. KLMA_30505 Signal peptidase (KLMA_30505_co_translation_TC_sec_SPC_complex)
   H2O [cytoplasm] + KLMA 30505 translocate 3 [cytoplasm] -> KLMA_30505 [endoplasmic reticulum] + KLMA_30505_sp [endoplasmic reticulum]

9772. KLMA_30505_ERNG_NG_OSTC_complex ER N-glycosylation (KLMA_30505_ERNG_NG_sec_OSTC_complex)
   5 Glucose(3)Mannose(9)GlucoseNAc(2)-PP-dolichol [endoplasmic reticulum] + KLMA_30505 [endoplasmic reticulum] -> 5 dolichyl phosphate[endoplasmic reticulum] + KLMA_30505_G3M9 [endoplasmic reticulum]

9773. KLMA_30505_export sp to cytosol (KLMA_30505_export_sp_to_c)
   KLMA_30505_sp [endoplasmic reticulum] -> KLMA 30505 sp [cytoplasm]

9774. KLMA 30505 M9 ERADM sec Sbh1p Sss1p Ssh1p Cdc48p Ubx2p Ufd1p Npl4p complex (KLMA_30505_ERADM_sec_Sbh1p_Sss1p_Ssh1p_Cdc48p_Ubx2p_Ufd1p_Npl4p_complex)
   8 Ubiquitin for Transfer [cytoplasm] + KLMA_30505_M9_misf_G5 [endoplasmic reticulum] -> 8 Ubiquitin [cytoplasm] + KLMA 30505 M9 misf G6 [cytoplasm]

9775. KLMA 30505 M9 ERAD sec Dsk2p Rad23p Png1p Uba1p complex (KLMA_30505_ERAD7A_sec_Dsk2p_Rad23p_Png1p_Uba1p_complex)
   KLMA 30505 M9 misf G6 [cytoplasm] -> 10 N-acetyl-alpha-D-glucosamine 1-phosphate [cytoplasm] + 35 D-mannose [endoplasmic reticulum] + KLMA 30505 misfolding [cytoplasm]

9776. KLMA 30505 M8 GNG G4 mature GLER COPI formation Arf1p Gea1p Gea2p Rer1p Erd2p Cop1p Sec26p Sec27p Sec21p Ret2p Sec28p Ret3p (KLMA_30505_GLER_COPI_formation_sec_Arf1p_Gea1p_Gea2p_Rer1p_Erd2p_Cop1p_Sec26p_Sec27p_Sec21p_Ret2p_Sec28p_Ret3p_complex)
   2 H2O [cytoplasm] + 2 GTP [cytoplasm] + KLMA 30505 M8 GNG G4 mature[Golgi] [Golgi] -> 2 H+ [cytoplasm] + 2 phosphate [cytoplasm] + 2 GDP [cytoplasm] + KLMA 30505 M8 GNG G4 mature COPI G1 [cytoplasm]

9777. KLMA 30505 M8 GNG G4 mature GLER COPI uncoating and fission Rer1p Ret2p Cop1p Sec27p Sec21p Bet1p (KLMA_30505_GLER_COPI_uncoating_and_fission_sec_Rer1p_Ret2p_Cop1p_Sec27p_Sec21p_Bet1p_complex)
   KLMA 30505 M8 GNG G4 mature COPI G1 [cytoplasm] -> KLMA_30505_mature [endoplasmic reticulum]

9778. KLMA_30509_Post_translation_PSTA_sec_BIP_NEFS_complex
   14 ATP [cytoplasm] + 14 H2O [cytoplasm] + KLMA 30509 translocate 3 [cytoplasm] -> 14 H+ [cytoplasm] + 14 ADP [cytoplasm] + 14 phosphate [cytoplasm] + KLMA_30509 [endoplasmic reticulum]

9779. KLMA_30509_Survaliancecplx formation of misfoled protein_Yos9p_Hrd1p_Hrd3p (KLMA_30509_ERADL_sec_Sbh1p_Sss1p_Ssh1p_Cdc48p_Ubx2p_Ufd1p_Npl4p_complex)
   8 Ubiquitin for Transfer [cytoplasm] + KLMA_30509_misf_G5 [endoplasmic reticulum] -> 8 Ubiquitin [cytoplasm] + KLMA 30509 misf G6 [cytoplasm]

9780. KLMA 30509 mature LDSV Arf1p Sec3p Sec5p Sec6p Sec8p Sec10p Sec15p Exo70p Exo84p Sec4p Chc1p Clc1p (KLMA_30509_LDSV_sec_Arf1p_Sec3p_Sec5p_Sec6p_Sec8p_Sec10p_Sec15p_Exo70p_Exo84p_Sec4p_Chc1p_Clc1p_complex)
   H2O [cytoplasm] + GTP [cytoplasm] + KLMA 30509 mature[Golgi] [Golgi] -> H+ [cytoplasm] + phosphate [cytoplasm] + GDP [cytoplasm] + KLMA_30509_folding [cell envelope]

9781. r_1318_17_complex_formation
   KLMA_30509_folding [cell envelope] -> r 1318 17 complex [cytoplasm]

9782. r_1319_17_fwd_complex_formation
   KLMA_30509_folding [cell envelope] -> r 1319 17 fwd complex [cytoplasm]

9783. r_1319_17_rvs_complex_formation
   KLMA_30509_folding [cell envelope] -> r 1319 17 rvs complex [cytoplasm]

9784. r_1327_17_complex_formation
   KLMA_30509_folding [cell envelope] -> r 1327 17 complex [cytoplasm]

9785. r_1330_17_complex_formation
   KLMA_30509_folding [cell envelope] -> r 1330 17 complex [cytoplasm]

9786. r_1332_12_complex_formation
   KLMA_30509_folding [cell envelope] -> r 1332 12 complex [cytoplasm]

9787. r_1342_17_complex_formation
   KLMA_30509_folding [cell envelope] -> r 1342 17 complex [cytoplasm]

9788. r_1345_12_complex_formation
   KLMA_30509_folding [cell envelope] -> r 1345 12 complex [cytoplasm]

9789. r_1354_17_complex_formation
   KLMA_30509_folding [cell envelope] -> r 1354 17 complex [cytoplasm]

9790. r_1356_15_complex_formation
   KLMA_30509_folding [cell envelope] -> r 1356 15 complex [cytoplasm]

9791. r_1357_18_complex_formation
   KLMA_30509_folding [cell envelope] -> r 1357 18 complex [cytoplasm]

9792. r_1361_17_complex_formation
   KLMA_30509_folding [cell envelope] -> r 1361 17 complex [cytoplasm]

9793. r_1363_18_complex_formation
   KLMA_30509_folding [cell envelope] -> r 1363 18 complex [cytoplasm]

9794. r_1364_17_complex_formation
   KLMA_30509_folding [cell envelope] -> r 1364 17 complex [cytoplasm]

9795. r_1365_17_complex_formation
   KLMA_30509_folding [cell envelope] -> r 1365 17 complex [cytoplasm]

9796. r_1367_18_complex_formation
   KLMA_30509_folding [cell envelope] -> r 1367 18 complex [cytoplasm]

9797. r_1368_15_complex_formation
   KLMA_30509_folding [cell envelope] -> r 1368 15 complex [cytoplasm]

9798. r_1369_17_complex_formation
   KLMA_30509_folding [cell envelope] -> r 1369 17 complex [cytoplasm]

9799. r_1371_17_complex_formation
   KLMA_30509_folding [cell envelope] -> r 1371 17 complex [cytoplasm]

9800. r_1373_17_complex_formation
   KLMA_30509_folding [cell envelope] -> r 1373 17 complex [cytoplasm]

9801. r_1374_17_complex_formation
   KLMA_30509_folding [cell envelope] -> r 1374 17 complex [cytoplasm]

9802. r_1375_17_complex_formation
   KLMA_30509_folding [cell envelope] -> r 1375 17 complex [cytoplasm]

9803. r_1376_17_complex_formation
   KLMA_30509_folding [cell envelope] -> r 1376 17 complex [cytoplasm]

9804. r_1377_18_complex_formation
   KLMA_30509_folding [cell envelope] -> r 1377 18 complex [cytoplasm]

9805. r_1378_18_complex_formation
   KLMA_30509_folding [cell envelope] -> r 1378 18 complex [cytoplasm]

9806. r_1379_17_complex_formation
   KLMA_30509_folding [cell envelope] -> r 1379 17 complex [cytoplasm]

9807. r_1394_6_fwd_complex_formation
   KLMA_30509_folding [cell envelope] -> r 1394 6 fwd complex [cytoplasm]

9808. r_1394_6_rvs_complex_formation
   KLMA_30509_folding [cell envelope] -> r 1394 6 rvs complex [cytoplasm]

9809. r_1401_17_complex_formation
   KLMA_30509_folding [cell envelope] -> r 1401 17 complex [cytoplasm]

9810. r_1402_17_complex_formation
   KLMA_30509_folding [cell envelope] -> r 1402 17 complex [cytoplasm]

9811. r_1403_17_complex_formation
   KLMA_30509_folding [cell envelope] -> r 1403 17 complex [cytoplasm]

9812. r_1559_17_complex_formation
   KLMA_30509_folding [cell envelope] -> r 1559 17 complex [cytoplasm]

9813. r_1560_17_complex_formation
   KLMA_30509_folding [cell envelope] -> r 1560 17 complex [cytoplasm]

9814. Importing KLMA_30527 into m (KLMA_30527_importing_m)
   KLMA 30527 peptide [cytoplasm] -> KLMA 30527 peptide [mitochondrion]

9815. export KLMA_30527 subunit from m (KLMA_30527_subunit_export_m)
   KLMA 30527 subunit [mitochondrion] -> KLMA 30527 subunit [cytoplasm]

9816. Importing KLMA_30530 into m (KLMA_30530_importing_m)
   KLMA 30530 peptide [cytoplasm] -> KLMA 30530 peptide [mitochondrion]

9817. export KLMA_30530 subunit from m (KLMA_30530_subunit_export_m)
   KLMA 30530 subunit [mitochondrion] -> KLMA 30530 subunit [cytoplasm]

9818. KLMA_30539 Signal peptidase (KLMA_30539_co_translation_TC_sec_SPC_complex)
   H2O [cytoplasm] + KLMA 30539 translocate 3 [cytoplasm] -> KLMA_30539 [endoplasmic reticulum] + KLMA_30539_sp [endoplasmic reticulum]

9819. KLMA_30539_ERNG_NG_OSTC_complex ER N-glycosylation (KLMA_30539_ERNG_NG_sec_OSTC_complex)
   6 Glucose(3)Mannose(9)GlucoseNAc(2)-PP-dolichol [endoplasmic reticulum] + KLMA_30539 [endoplasmic reticulum] -> 6 dolichyl phosphate[endoplasmic reticulum] + KLMA_30539_G3M9 [endoplasmic reticulum]

9820. KLMA_30539_export sp to cytosol (KLMA_30539_export_sp_to_c)
   KLMA_30539_sp [endoplasmic reticulum] -> KLMA 30539 sp [cytoplasm]

9821. KLMA 30539 M9 ERADM sec Sbh1p Sss1p Ssh1p Cdc48p Ubx2p Ufd1p Npl4p complex (KLMA_30539_ERADM_sec_Sbh1p_Sss1p_Ssh1p_Cdc48p_Ubx2p_Ufd1p_Npl4p_complex)
   8 Ubiquitin for Transfer [cytoplasm] + KLMA_30539_M9_misf_G5 [endoplasmic reticulum] -> 8 Ubiquitin [cytoplasm] + KLMA 30539 M9 misf G6 [cytoplasm]

9822. KLMA 30539 M9 ERAD sec Dsk2p Rad23p Png1p Uba1p complex (KLMA_30539_ERAD7A_sec_Dsk2p_Rad23p_Png1p_Uba1p_complex)
   KLMA 30539 M9 misf G6 [cytoplasm] -> 12 N-acetyl-alpha-D-glucosamine 1-phosphate [cytoplasm] + 42 D-mannose [endoplasmic reticulum] + KLMA 30539 misfolding [cytoplasm]

9823. KLMA 30539 M8 GNG G4 mature GLER COPI formation Arf1p Gea1p Gea2p Rer1p Erd2p Cop1p Sec26p Sec27p Sec21p Ret2p Sec28p Ret3p (KLMA_30539_GLER_COPI_formation_sec_Arf1p_Gea1p_Gea2p_Rer1p_Erd2p_Cop1p_Sec26p_Sec27p_Sec21p_Ret2p_Sec28p_Ret3p_complex)
   2 H2O [cytoplasm] + 2 GTP [cytoplasm] + KLMA 30539 M8 GNG G4 mature[Golgi] [Golgi] -> 2 H+ [cytoplasm] + 2 phosphate [cytoplasm] + 2 GDP [cytoplasm] + KLMA 30539 M8 GNG G4 mature COPI G1 [cytoplasm]